1089544.3 (emmamglass/ProbioticsAndWomensHealth): Limonene and pinene degradation
Organism: Amycolatopsis benzoatilytica AK 16/65
10 reactions and 61 genes.
The model file names no subsystems; reactions are grouped by the subsystem or pathway that their identifiers have in BiGG, VMH, KEGG or MetaCyc, so a group may be only a fragment of its pathway.
Identifiers like cphy:B5808_19115 are KEGG genes, often of other species, which seem to stand in for this genome's matching genes.

1. cis-2-Methyl-5-isopropylhexa-2,5-dienoyl-CoA hydro-lyase (rxn04274_c), EC 4.2.1.17
   cis-2-Methyl-5-isopropylhexa-2,5-dienoyl-CoA + H2O ⇌ 3-Hydroxy-2,6-dimethyl-5-methylene-heptanoyl-CoA  (cytosol)
   Genes: cphy:B5808_19115 or pmad:BAY61_18640 or amn:RAM_37345 or amyc:CU254_10590 or pmad:BAY61_18650 or pdx:Psed_6217 or kko:Kkor_1978 or sphm:G432_06305 or amyc:CU254_23950 or amyc:CU254_14595 or amyc:CU254_20280 or amyc:CU254_23925 or amyc:CU254_22775 or amyc:CU254_01445 or amq:AMETH_2376 or amyc:CU254_32090 or kal:KALB_3404 or amyb:BKN51_03570 or fal:FRAAL4766 or gru:GCWB2_16280 or amyc:CU254_17815

2. trans-2-Methyl-5-isopropylhexa-2,5-dienoyl-CoA hydro-lyase (rxn04275_c), EC 4.2.1.17
   trans-2-Methyl-5-isopropylhexa-2,5-dienoyl-CoA + H2O ⇌ 3-Hydroxy-2,6-dimethyl-5-methylene-heptanoyl-CoA  (cytosol)
   Genes: cphy:B5808_19115 or pmad:BAY61_18640 or amn:RAM_37345 or amyc:CU254_10590 or pmad:BAY61_18650 or pdx:Psed_6217 or kko:Kkor_1978 or sphm:G432_06305 or amyc:CU254_23950 or amyc:CU254_14595 or amyc:CU254_20280 or amyc:CU254_23925 or amyc:CU254_22775 or amyc:CU254_01445 or amq:AMETH_2376 or amyc:CU254_32090 or kal:KALB_3404 or amyb:BKN51_03570 or fal:FRAAL4766 or gru:GCWB2_16280 or amyc:CU254_17815

3. limonene-1,2-epoxide hydrolase (rxn16224_c), EC 3.3.2.8
   (1R,2R,4S)-1-methyl-4-(prop-1-en-2-yl)cyclohexane-1,2-diol → (4S)-Limonene-1,2-epoxide + H2O  (cytosol)
   Genes: sxi:SXIM_54780 or bvi:Bcep1808_6455

4. limonene-1,2-epoxide hydrolase (rxn04034_c), EC 3.3.2.8
   Limonene-1,2-diol → Limonene oxide + H2O  (cytosol)
   Genes: sxi:SXIM_54780 or bvi:Bcep1808_6455

5. Aldehyde:NAD+ oxidoreductase (rxn04234_c), EC 1.2.1.3
   Perillaldehyde + H2O + NAD ⇌ Perillic acid + NADH + 2 H+  (cytosol)
   Genes: amyc:CU254_02975 or bof:FQV39_05435 or amq:AMETH_3200 or psul:AU252_01555 or tfu:Tfu_0744 or gru:GCWB2_03205 or amd:AMED_1401 or pdx:Psed_2161 or amyy:YIM_23080 or nml:Namu_1348 or sco:SCO5679 or rop:ROP_pROB01-04030 or art:Arth_2001 or paut:Pdca_29420 or cnc:CNE_BB1p05400

6. 4-isopropenyl-7-methyloxepan-2-one lactonohydrolase (rxn14136_c), EC 3.1.1.83
   (4S,7R)-4-Isopropenyl-7-methyl-2-oxo-oxepanone + H2O → (3S)-6-Hydroxy-3-isopropenyl-heptanoate + H+  (cytosol)
   Genes: svl:Strvi_6435 or amyc:CU254_15790 or geo:Geob_2048 or kal:KALB_5640 or slv:SLIV_20695 or kphy:AOZ06_24390 or alo:CRK56647 or mhua:MCHK_10750 or pset:THL1_2258 or lmoi:VV02_08280 or cfus:CYFUS_004828 or tbh:Tbon_06875 or lmoi:VV02_16325

7. limonene,NADPH:oxygen oxidoreductase (rxn16230_c), EC 1.14.13.107
   (+)-Limonene + NADPH + O2 + H+ → H2O + NADP + Limonene oxide  (cytosol)
   Genes: mkn:MKAN_00970 or mkn:MKAN_12460 or sphj:BSL82_10485 or pseq:AD006_28495 or rha:RHA1_ro09085 or mabl:MMASJCM_0514 or stri:C7M71_007320 or mnv:MNVI_42130 or paut:Pdca_35290 or gta:BCM27_22070

8. (S)-limonene,NADH:oxygen oxidoreductase (rxn16222_c), EC 1.14.13.107
   Limonene + NADH + O2 + H+ → (4S)-Limonene-1,2-epoxide + H2O + NAD  (cytosol)
   Genes: mkn:MKAN_00970 or mkn:MKAN_12460 or sphj:BSL82_10485 or pseq:AD006_28495 or rha:RHA1_ro09085 or mabl:MMASJCM_0514 or stri:C7M71_007320 or mnv:MNVI_42130 or paut:Pdca_35290 or gta:BCM27_22070

9. Limonene 1,2-Monooxygenase (rxn04264_c), EC 1.14.13.107
   NADH + O2 + H+ + (+)-Limonene → H2O + NAD + Limonene oxide  (cytosol)
   Genes: mkn:MKAN_00970 or mkn:MKAN_12460 or sphj:BSL82_10485 or pseq:AD006_28495 or rha:RHA1_ro09085 or mabl:MMASJCM_0514 or stri:C7M71_007320 or mnv:MNVI_42130 or paut:Pdca_35290 or gta:BCM27_22070

10. (S)-limonene,NADPH:oxygen oxidoreductase (rxn16226_c), EC 1.14.13.107
   NADPH + O2 + H+ + Limonene → H2O + NADP + (4S)-Limonene-1,2-epoxide  (cytosol)
   Genes: mkn:MKAN_00970 or mkn:MKAN_12460 or sphj:BSL82_10485 or pseq:AD006_28495 or rha:RHA1_ro09085 or mabl:MMASJCM_0514 or stri:C7M71_007320 or mnv:MNVI_42130 or paut:Pdca_35290 or gta:BCM27_22070